One subsystem of Pseudomonas_E_iridis_S35_bc30_testmultiplegenomes (TheMEMOLab/SalmonMicrobialGenomeAtlas_SMGA), a genome-scale metabolic model of an organism or community that the file does not name: 149 reactions and 218 genes (part 2 of 2).

- ATP [cytosol] + Water [cytosol] + maltotriose [extracellular space] => ADP [cytosol] + proton [cytosol] + maltotriose [cytosol] + hydrogenphosphate [cytosol]. Maltotriose transport via ABC system (EC 3.6.3), encoded by Pseudomonas_E_iridis_S35_bc30__testmultiplegenomes.RAST.CDS.916.
- ATP [cytosol] + Water [cytosol] + Maltose [extracellular space] => ADP [cytosol] + proton [cytosol] + Maltose [cytosol] + hydrogenphosphate [cytosol]. maltose transport via ABC system (EC 3.6.3.19), encoded by Pseudomonas_E_iridis_S35_bc30__testmultiplegenomes.RAST.CDS.3809 or Pseudomonas_E_iridis_S35_bc30__testmultiplegenomes.RAST.CDS.916 or Pseudomonas_E_iridis_S35_bc30__testmultiplegenomes.RAST.CDS.3808.
- Maltose [extracellular space] + Phosphoenolpyruvate [cytosol] => Maltose 6-phosphate [cytosol] + Pyruvate [cytosol]. maltose transport via PEP:Pyr PTS, encoded by Pseudomonas_E_iridis_S35_bc30__testmultiplegenomes.RAST.CDS.916 or (Pseudomonas_E_iridis_S35_bc30__testmultiplegenomes.RAST.CDS.918 or Pseudomonas_E_iridis_S35_bc30__testmultiplegenomes.RAST.CDS.4711 or Pseudomonas_E_iridis_S35_bc30__testmultiplegenomes.RAST.CDS.4486).
- proton [extracellular space] + D-Malate [extracellular space] <=> proton [cytosol] + D-Malate [cytosol]. D-malate reversible transport via proton symport, encoded by Pseudomonas_E_iridis_S35_bc30__testmultiplegenomes.RAST.CDS.1297.
- proton [extracellular space] + L-malate [extracellular space] <=> proton [cytosol] + L-malate [cytosol]. L-malate reversible transport via proton symport, encoded by Pseudomonas_E_iridis_S35_bc30__testmultiplegenomes.RAST.CDS.603.
- D-Mannose [extracellular space] + Phosphoenolpyruvate [cytosol] => D-Mannose 6-phosphate [cytosol] + Pyruvate [cytosol]. D-mannose transport via PEP:Pyr PTS, encoded by Pseudomonas_E_iridis_S35_bc30__testmultiplegenomes.RAST.CDS.4711 or Pseudomonas_E_iridis_S35_bc30__testmultiplegenomes.RAST.CDS.4486 or Pseudomonas_E_iridis_S35_bc30__testmultiplegenomes.RAST.CDS.918.
- ATP [cytosol] + Water [cytosol] + D-Methionine [extracellular space] => ADP [cytosol] + proton [cytosol] + D-Methionine [cytosol] + hydrogenphosphate [cytosol]. D-methionine transport via ABC system, encoded by (Pseudomonas_E_iridis_S35_bc30__testmultiplegenomes.RAST.CDS.5439 or Pseudomonas_E_iridis_S35_bc30__testmultiplegenomes.RAST.CDS.5301) and (Pseudomonas_E_iridis_S35_bc30__testmultiplegenomes.RAST.CDS.5299 or Pseudomonas_E_iridis_S35_bc30__testmultiplegenomes.RAST.CDS.5310 or Pseudomonas_E_iridis_S35_bc30__testmultiplegenomes.RAST.CDS.5438).
- ATP [cytosol] + Water [cytosol] + L-Methionine Sulfoxide [extracellular space] => ADP [cytosol] + proton [cytosol] + L-Methionine Sulfoxide [cytosol] + hydrogenphosphate [cytosol]. L-methionine S-oxide transport via ABC system, encoded by (Pseudomonas_E_iridis_S35_bc30__testmultiplegenomes.RAST.CDS.5310 or Pseudomonas_E_iridis_S35_bc30__testmultiplegenomes.RAST.CDS.5438 or Pseudomonas_E_iridis_S35_bc30__testmultiplegenomes.RAST.CDS.5299) and (Pseudomonas_E_iridis_S35_bc30__testmultiplegenomes.RAST.CDS.5301 or Pseudomonas_E_iridis_S35_bc30__testmultiplegenomes.RAST.CDS.5439).
- ATP [cytosol] + Water [cytosol] + L-methionine-R-sulfoxide [extracellular space] => ADP [cytosol] + proton [cytosol] + L-methionine-R-sulfoxide [cytosol] + hydrogenphosphate [cytosol]. L-methionine R-oxide transport via ABC system, encoded by (Pseudomonas_E_iridis_S35_bc30__testmultiplegenomes.RAST.CDS.5301 or Pseudomonas_E_iridis_S35_bc30__testmultiplegenomes.RAST.CDS.5439) and (Pseudomonas_E_iridis_S35_bc30__testmultiplegenomes.RAST.CDS.5299 or Pseudomonas_E_iridis_S35_bc30__testmultiplegenomes.RAST.CDS.5438 or Pseudomonas_E_iridis_S35_bc30__testmultiplegenomes.RAST.CDS.5310).
- ATP [cytosol] + Water [cytosol] + L-methionine [extracellular space] => ADP [cytosol] + proton [cytosol] + L-methionine [cytosol] + hydrogenphosphate [cytosol]. L-methionine transport via ABC system, encoded by ((Pseudomonas_E_iridis_S35_bc30__testmultiplegenomes.RAST.CDS.5301 or Pseudomonas_E_iridis_S35_bc30__testmultiplegenomes.RAST.CDS.5439) and (Pseudomonas_E_iridis_S35_bc30__testmultiplegenomes.RAST.CDS.5438 or Pseudomonas_E_iridis_S35_bc30__testmultiplegenomes.RAST.CDS.5310 or Pseudomonas_E_iridis_S35_bc30__testmultiplegenomes.RAST.CDS.5299)) or (Pseudomonas_E_iridis_S35_bc30__testmultiplegenomes.RAST.CDS.5300 or Pseudomonas_E_iridis_S35_bc30__testmultiplegenomes.RAST.CDS.5440).
- D-Mannitol [extracellular space] + Phosphoenolpyruvate [cytosol] => D-Mannitol 1-phosphate [cytosol] + Pyruvate [cytosol]. mannitol transport via PEP:Pyr PTS, encoded by Pseudomonas_E_iridis_S35_bc30__testmultiplegenomes.RAST.CDS.918 or Pseudomonas_E_iridis_S35_bc30__testmultiplegenomes.RAST.CDS.4486 or Pseudomonas_E_iridis_S35_bc30__testmultiplegenomes.RAST.CDS.4711.
- proton [extracellular space] + Mn2+ [extracellular space] => proton [cytosol] + Mn2+ [cytosol]. manganese transport in via proton symport, no gene assigned.
- ATP [cytosol] + Water [cytosol] + methanesulfonate [extracellular space] => ADP [cytosol] + proton [cytosol] + methanesulfonate [cytosol] + hydrogenphosphate [cytosol]. methanesulfonate transport via ABC system (periplasm), encoded by Pseudomonas_E_iridis_S35_bc30__testmultiplegenomes.RAST.CDS.62 or Pseudomonas_E_iridis_S35_bc30__testmultiplegenomes.RAST.CDS.64 or Pseudomonas_E_iridis_S35_bc30__testmultiplegenomes.RAST.CDS.65.
- proton [extracellular space] + Sodium [cytosol] <=> proton [cytosol] + Sodium [extracellular space]. Sodium Proton Antiporter (H:Na Is 1:1), encoded by Pseudomonas_E_iridis_S35_bc30__testmultiplegenomes.RAST.CDS.1579 or Pseudomonas_E_iridis_S35_bc30__testmultiplegenomes.RAST.CDS.4131 or Pseudomonas_E_iridis_S35_bc30__testmultiplegenomes.RAST.CDS.3589 or Pseudomonas_E_iridis_S35_bc30__testmultiplegenomes.RAST.CDS.5021 or Pseudomonas_E_iridis_S35_bc30__testmultiplegenomes.RAST.CDS.4394 or Pseudomonas_E_iridis_S35_bc30__testmultiplegenomes.RAST.CDS.4394 or Pseudomonas_E_iridis_S35_bc30__testmultiplegenomes.RAST.CDS.5532 or (Pseudomonas_E_iridis_S35_bc30__testmultiplegenomes.RAST.CDS.2646 or Pseudomonas_E_iridis_S35_bc30__testmultiplegenomes.RAST.CDS.2628 or Pseudomonas_E_iridis_S35_bc30__testmultiplegenomes.RAST.CDS.1264 or Pseudomonas_E_iridis_S35_bc30__testmultiplegenomes.RAST.CDS.4244 or Pseudomonas_E_iridis_S35_bc30__testmultiplegenomes.RAST.CDS.2586) or Pseudomonas_E_iridis_S35_bc30__testmultiplegenomes.RAST.CDS.3921 or Pseudomonas_E_iridis_S35_bc30__testmultiplegenomes.RAST.CDS.3923 or Pseudomonas_E_iridis_S35_bc30__testmultiplegenomes.RAST.CDS.3920 or Pseudomonas_E_iridis_S35_bc30__testmultiplegenomes.RAST.CDS.3922 or Pseudomonas_E_iridis_S35_bc30__testmultiplegenomes.RAST.CDS.810 or (Pseudomonas_E_iridis_S35_bc30__testmultiplegenomes.RAST.CDS.4466 or Pseudomonas_E_iridis_S35_bc30__testmultiplegenomes.RAST.CDS.2546) or Pseudomonas_E_iridis_S35_bc30__testmultiplegenomes.RAST.CDS.2944.
- Ammonium [extracellular space] <=> Ammonium [cytosol]. Transport of Ammonium ion, no gene assigned.
- ATP [cytosol] + Water [cytosol] + nickel [extracellular space] => ADP [cytosol] + proton [cytosol] + nickel [cytosol] + hydrogenphosphate [cytosol]. nickel transport via ABC system (EC 3.6.3.24), encoded by (Pseudomonas_E_iridis_S35_bc30__testmultiplegenomes.RAST.CDS.3093 or Pseudomonas_E_iridis_S35_bc30__testmultiplegenomes.RAST.CDS.2385) or Pseudomonas_E_iridis_S35_bc30__testmultiplegenomes.RAST.CDS.2386.
- NMN [extracellular space] => NMN [cytosol]. NMN permease, encoded by Pseudomonas_E_iridis_S35_bc30__testmultiplegenomes.RAST.CDS.2744.
- proton [extracellular space] + Nitrite [extracellular space] <=> proton [cytosol] + Nitrite [cytosol]. nitrite transport in via proton symport, reversible, encoded by Pseudomonas_E_iridis_S35_bc30__testmultiplegenomes.RAST.CDS.3678.
- proton [extracellular space] + Nitrate [extracellular space] => proton [cytosol] + Nitrate [cytosol]. nitrate transport in via proton symport, encoded by Pseudomonas_E_iridis_S35_bc30__testmultiplegenomes.RAST.CDS.3678.
- O2 [extracellular space] => O2 [cytosol]. O2 transport in via diffusion, no gene assigned.
- proton [extracellular space] + octadecanoate (n-C18:0) [extracellular space] => proton [cytosol] + octadecanoate (n-C18:0) [cytosol]. Octadecanoate transport via proton symport, encoded by Pseudomonas_E_iridis_S35_bc30__testmultiplegenomes.RAST.CDS.3840.
- oxalate(2-) [cytosol] => oxalate(2-) [extracellular space]. Oxalate secretion by diffusion, no gene assigned.
- ATP [cytosol] + Water [cytosol] + Lead [cytosol] => ADP [cytosol] + proton [cytosol] + Lead [extracellular space] + hydrogenphosphate [cytosol]. Lead (Pb+2) ABC transporter, encoded by Pseudomonas_E_iridis_S35_bc30__testmultiplegenomes.RAST.CDS.101 or Pseudomonas_E_iridis_S35_bc30__testmultiplegenomes.RAST.CDS.4828 or Pseudomonas_E_iridis_S35_bc30__testmultiplegenomes.RAST.CDS.5563 or Pseudomonas_E_iridis_S35_bc30__testmultiplegenomes.RAST.CDS.4827 or Pseudomonas_E_iridis_S35_bc30__testmultiplegenomes.RAST.CDS.5775.
- proton [extracellular space] + L-phenylalanine [extracellular space] <=> proton [cytosol] + L-phenylalanine [cytosol]. L-phenylalanine reversible transport via proton symport, encoded by Pseudomonas_E_iridis_S35_bc30__testmultiplegenomes.RAST.CDS.4007 or Pseudomonas_E_iridis_S35_bc30__testmultiplegenomes.RAST.CDS.4008.
- ATP [cytosol] + Water [cytosol] + hydrogenphosphate [extracellular space] => ADP [cytosol] + proton [cytosol] + 2 hydrogenphosphate [cytosol]. phosphate transport via ABC system (EC 3.6.3.27), encoded by Pseudomonas_E_iridis_S35_bc30__testmultiplegenomes.RAST.CDS.5662 or Pseudomonas_E_iridis_S35_bc30__testmultiplegenomes.RAST.CDS.5663 or Pseudomonas_E_iridis_S35_bc30__testmultiplegenomes.RAST.CDS.5665 or Pseudomonas_E_iridis_S35_bc30__testmultiplegenomes.RAST.CDS.5664.
- proton [extracellular space] + hydrogenphosphate [extracellular space] => proton [cytosol] + hydrogenphosphate [cytosol]. PIt6b irreversible, encoded by Pseudomonas_E_iridis_S35_bc30__testmultiplegenomes.RAST.CDS.4217.
- 3 Sodium [extracellular space] + hydrogenphosphate [extracellular space] => 3 Sodium [cytosol] + hydrogenphosphate [cytosol]. PIt7ir, encoded by Pseudomonas_E_iridis_S35_bc30__testmultiplegenomes.RAST.CDS.5471.
- proton [extracellular space] + (R)-Pantothenate [extracellular space] <=> proton [cytosol] + (R)-Pantothenate [cytosol]. Pantothenate reversible transport via proton symport, no gene assigned.
- proton [cytosol] + Diphosphate [cytosol] => proton [extracellular space] + Diphosphate [extracellular space]. Diphosphate export via proton symport, encoded by Pseudomonas_E_iridis_S35_bc30__testmultiplegenomes.RAST.CDS.4217.
- ATP [cytosol] + Water [cytosol] + Phosphonate [extracellular space] <=> ADP [cytosol] + proton [cytosol] + hydrogenphosphate [cytosol] + Phosphonate [cytosol]. phosphonate transport via ABC system, encoded by Pseudomonas_E_iridis_S35_bc30__testmultiplegenomes.RAST.CDS.2226 or Pseudomonas_E_iridis_S35_bc30__testmultiplegenomes.RAST.CDS.2227 or Pseudomonas_E_iridis_S35_bc30__testmultiplegenomes.RAST.CDS.1476 or Pseudomonas_E_iridis_S35_bc30__testmultiplegenomes.RAST.CDS.2225.
- L-proline [extracellular space] <=> L-proline [cytosol]. Transport of Proline via Pat4, encoded by Pseudomonas_E_iridis_S35_bc30__testmultiplegenomes.RAST.CDS.2703 or Pseudomonas_E_iridis_S35_bc30__testmultiplegenomes.RAST.CDS.720 or Pseudomonas_E_iridis_S35_bc30__testmultiplegenomes.RAST.CDS.5661 or Pseudomonas_E_iridis_S35_bc30__testmultiplegenomes.RAST.CDS.2607.
- ATP [cytosol] + Water [cytosol] + L-proline [extracellular space] => ADP [cytosol] + proton [cytosol] + hydrogenphosphate [cytosol] + L-proline [cytosol]. L-proline transport via ABC system, encoded by (Pseudomonas_E_iridis_S35_bc30__testmultiplegenomes.RAST.CDS.2156 or Pseudomonas_E_iridis_S35_bc30__testmultiplegenomes.RAST.CDS.5163) or Pseudomonas_E_iridis_S35_bc30__testmultiplegenomes.RAST.CDS.5162 or Pseudomonas_E_iridis_S35_bc30__testmultiplegenomes.RAST.CDS.5161.
- proton [extracellular space] + L-proline [extracellular space] => proton [cytosol] + L-proline [cytosol]. L proline transport in via proton symport, encoded by Pseudomonas_E_iridis_S35_bc30__testmultiplegenomes.RAST.CDS.2703 or Pseudomonas_E_iridis_S35_bc30__testmultiplegenomes.RAST.CDS.720 or Pseudomonas_E_iridis_S35_bc30__testmultiplegenomes.RAST.CDS.2607 or Pseudomonas_E_iridis_S35_bc30__testmultiplegenomes.RAST.CDS.5661.
- Sodium [extracellular space] + L-proline [extracellular space] => Sodium [cytosol] + L-proline [cytosol]. Na+/Proline-L Symporter, encoded by Pseudomonas_E_iridis_S35_bc30__testmultiplegenomes.RAST.CDS.5061.
- ATP [cytosol] + Water [cytosol] + Putrescine [extracellular space] => ADP [cytosol] + proton [cytosol] + hydrogenphosphate [cytosol] + Putrescine [cytosol]. Putrescine-ABC transport (EC 3.6.3.31), encoded by ((Pseudomonas_E_iridis_S35_bc30__testmultiplegenomes.RAST.CDS.75 or Pseudomonas_E_iridis_S35_bc30__testmultiplegenomes.RAST.CDS.3142) and (Pseudomonas_E_iridis_S35_bc30__testmultiplegenomes.RAST.CDS.76 or Pseudomonas_E_iridis_S35_bc30__testmultiplegenomes.RAST.CDS.3143) and (Pseudomonas_E_iridis_S35_bc30__testmultiplegenomes.RAST.CDS.3141 or Pseudomonas_E_iridis_S35_bc30__testmultiplegenomes.RAST.CDS.74)) or Pseudomonas_E_iridis_S35_bc30__testmultiplegenomes.RAST.CDS.358 or Pseudomonas_E_iridis_S35_bc30__testmultiplegenomes.RAST.CDS.356 or (Pseudomonas_E_iridis_S35_bc30__testmultiplegenomes.RAST.CDS.73 or Pseudomonas_E_iridis_S35_bc30__testmultiplegenomes.RAST.CDS.2573 or Pseudomonas_E_iridis_S35_bc30__testmultiplegenomes.RAST.CDS.3144 or Pseudomonas_E_iridis_S35_bc30__testmultiplegenomes.RAST.CDS.72) or Pseudomonas_E_iridis_S35_bc30__testmultiplegenomes.RAST.CDS.355 or Pseudomonas_E_iridis_S35_bc30__testmultiplegenomes.RAST.CDS.357.
- proton [extracellular space] + Riboflavin [extracellular space] <=> proton [cytosol] + Riboflavin [cytosol]. riboflavin transport in via proton symport reversible, no gene assigned.
- ATP [cytosol] + Water [cytosol] + D-ribose [extracellular space] => ADP [cytosol] + proton [cytosol] + hydrogenphosphate [cytosol] + D-ribose [cytosol]. D-ribose transport via ABC system (EC 3.6.3.17), encoded by Pseudomonas_E_iridis_S35_bc30__testmultiplegenomes.RAST.CDS.3520 or Pseudomonas_E_iridis_S35_bc30__testmultiplegenomes.RAST.CDS.3522 or Pseudomonas_E_iridis_S35_bc30__testmultiplegenomes.RAST.CDS.3517 or Pseudomonas_E_iridis_S35_bc30__testmultiplegenomes.RAST.CDS.3521.
- Phosphoenolpyruvate [cytosol] + Salicin [extracellular space] => Pyruvate [cytosol] + Salicin 6-phosphate [cytosol]. salicin transport via PEP:Pyr PTS, encoded by Pseudomonas_E_iridis_S35_bc30__testmultiplegenomes.RAST.CDS.4711 or Pseudomonas_E_iridis_S35_bc30__testmultiplegenomes.RAST.CDS.4486 or Pseudomonas_E_iridis_S35_bc30__testmultiplegenomes.RAST.CDS.918.
- Phosphoenolpyruvate [cytosol] + D-glucitol [extracellular space] => Pyruvate [cytosol] + D-Sorbitol 6-phosphate [cytosol]. D sorbitol transport via PEPPyr PTS, encoded by Pseudomonas_E_iridis_S35_bc30__testmultiplegenomes.RAST.CDS.4711 or Pseudomonas_E_iridis_S35_bc30__testmultiplegenomes.RAST.CDS.4486 or Pseudomonas_E_iridis_S35_bc30__testmultiplegenomes.RAST.CDS.918.
- proton [extracellular space] + L-serine [extracellular space] <=> proton [cytosol] + L-serine [cytosol]. L-serine reversible transport via proton symport, encoded by Pseudomonas_E_iridis_S35_bc30__testmultiplegenomes.RAST.CDS.2089.
- ATP [cytosol] + Water [cytosol] + Siroheme [extracellular space] => ADP [cytosol] + proton [cytosol] + hydrogenphosphate [cytosol] + Siroheme [cytosol]. Siroheme transport via ABC system, no gene assigned.
- proton [extracellular space] + sulfate [extracellular space] <=> proton [cytosol] + sulfate [cytosol]. sulfate transport in via proton symport, encoded by Pseudomonas_E_iridis_S35_bc30__testmultiplegenomes.RAST.CDS.5480 or Pseudomonas_E_iridis_S35_bc30__testmultiplegenomes.RAST.CDS.1261 or Pseudomonas_E_iridis_S35_bc30__testmultiplegenomes.RAST.CDS.2011 or Pseudomonas_E_iridis_S35_bc30__testmultiplegenomes.RAST.CDS.5909.
- ATP [cytosol] + Water [cytosol] + Spermidine [extracellular space] => ADP [cytosol] + proton [cytosol] + hydrogenphosphate [cytosol] + Spermidine [cytosol]. spermidine transport via ABC system (EC 3.6.3.31), encoded by ((Pseudomonas_E_iridis_S35_bc30__testmultiplegenomes.RAST.CDS.3142 or Pseudomonas_E_iridis_S35_bc30__testmultiplegenomes.RAST.CDS.75) and (Pseudomonas_E_iridis_S35_bc30__testmultiplegenomes.RAST.CDS.76 or Pseudomonas_E_iridis_S35_bc30__testmultiplegenomes.RAST.CDS.3143) and (Pseudomonas_E_iridis_S35_bc30__testmultiplegenomes.RAST.CDS.74 or Pseudomonas_E_iridis_S35_bc30__testmultiplegenomes.RAST.CDS.3141)) or Pseudomonas_E_iridis_S35_bc30__testmultiplegenomes.RAST.CDS.358 or Pseudomonas_E_iridis_S35_bc30__testmultiplegenomes.RAST.CDS.356 or Pseudomonas_E_iridis_S35_bc30__testmultiplegenomes.RAST.CDS.355 or Pseudomonas_E_iridis_S35_bc30__testmultiplegenomes.RAST.CDS.357.
- proton [extracellular space] + Succinate [extracellular space] <=> proton [cytosol] + Succinate [cytosol]. succinate transport via proton symport, no gene assigned.
- Phosphoenolpyruvate [cytosol] + Sucrose [extracellular space] => Pyruvate [cytosol] + Sucrose 6-phosphate [cytosol]. sucrose transport via PEP:Pyr PTS, encoded by Pseudomonas_E_iridis_S35_bc30__testmultiplegenomes.RAST.CDS.918 or Pseudomonas_E_iridis_S35_bc30__testmultiplegenomes.RAST.CDS.4711 or Pseudomonas_E_iridis_S35_bc30__testmultiplegenomes.RAST.CDS.4486.
- ATP [cytosol] + Water [cytosol] + sulfoacetate [extracellular space] => ADP [cytosol] + proton [cytosol] + hydrogenphosphate [cytosol] + sulfoacetate [cytosol]. sulfoacetate transport via ABC system, encoded by Pseudomonas_E_iridis_S35_bc30__testmultiplegenomes.RAST.CDS.62 or Pseudomonas_E_iridis_S35_bc30__testmultiplegenomes.RAST.CDS.64 or Pseudomonas_E_iridis_S35_bc30__testmultiplegenomes.RAST.CDS.65.
- ATP [cytosol] + Water [cytosol] + sulfate [extracellular space] => ADP [cytosol] + proton [cytosol] + hydrogenphosphate [cytosol] + sulfate [cytosol]. sulfate transport via ABC system (EC 3.6.3.25), encoded by Pseudomonas_E_iridis_S35_bc30__testmultiplegenomes.RAST.CDS.5322 and Pseudomonas_E_iridis_S35_bc30__testmultiplegenomes.RAST.CDS.5323 and (Pseudomonas_E_iridis_S35_bc30__testmultiplegenomes.RAST.CDS.5325 or Pseudomonas_E_iridis_S35_bc30__testmultiplegenomes.RAST.CDS.3906) and Pseudomonas_E_iridis_S35_bc30__testmultiplegenomes.RAST.CDS.5324.
- proton [extracellular space] + Thymidine [extracellular space] <=> proton [cytosol] + Thymidine [cytosol]. Thymidine Transport in via Proton Symport Reversible, encoded by Pseudomonas_E_iridis_S35_bc30__testmultiplegenomes.RAST.CDS.3761.
- proton [cytosol] + Thiamin [extracellular space] <=> proton [extracellular space] + Thiamin [cytosol]. Thiamine Transport in via Proton Antiport, encoded by Pseudomonas_E_iridis_S35_bc30__testmultiplegenomes.RAST.CDS.3160.
- Phosphoenolpyruvate [cytosol] + Trehalose [extracellular space] => Pyruvate [cytosol] + alpha,alpha-Trehalose 6-phosphate [cytosol]. trehalose transport via PEP:Pyr PTS (EC 2.7.1.69), encoded by Pseudomonas_E_iridis_S35_bc30__testmultiplegenomes.RAST.CDS.914 or Pseudomonas_E_iridis_S35_bc30__testmultiplegenomes.RAST.CDS.914 or (Pseudomonas_E_iridis_S35_bc30__testmultiplegenomes.RAST.CDS.4711 or Pseudomonas_E_iridis_S35_bc30__testmultiplegenomes.RAST.CDS.4486 or Pseudomonas_E_iridis_S35_bc30__testmultiplegenomes.RAST.CDS.918).
- proton [extracellular space] + L-tryptophan [extracellular space] <=> proton [cytosol] + L-tryptophan [cytosol]. L-tryptophan reversible transport via proton symport, encoded by Pseudomonas_E_iridis_S35_bc30__testmultiplegenomes.RAST.CDS.4007 or Pseudomonas_E_iridis_S35_bc30__testmultiplegenomes.RAST.CDS.4008.
- ATP [cytosol] + Water [cytosol] + thiosulfate(2-) [extracellular space] => ADP [cytosol] + proton [cytosol] + hydrogenphosphate [cytosol] + thiosulfate(2-) [cytosol]. thiosulfate transport via ABC system (EC 3.6.3.25), encoded by Pseudomonas_E_iridis_S35_bc30__testmultiplegenomes.RAST.CDS.5322 or (Pseudomonas_E_iridis_S35_bc30__testmultiplegenomes.RAST.CDS.5325 or Pseudomonas_E_iridis_S35_bc30__testmultiplegenomes.RAST.CDS.3906).
- proton [extracellular space] + tetradecanoate (n-C14:0) [extracellular space] => proton [cytosol] + tetradecanoate (n-C14:0) [cytosol]. Tetradecanoate transport via proton symport, encoded by Pseudomonas_E_iridis_S35_bc30__testmultiplegenomes.RAST.CDS.3840.
- proton [extracellular space] + L-tyrosine [extracellular space] <=> proton [cytosol] + L-tyrosine [cytosol]. L-tyrosine reversible transport via proton symport, encoded by Pseudomonas_E_iridis_S35_bc30__testmultiplegenomes.RAST.CDS.4007 or Pseudomonas_E_iridis_S35_bc30__testmultiplegenomes.RAST.CDS.4008.
- proton [extracellular space] + uracil [extracellular space] => proton [cytosol] + uracil [cytosol]. uracil transport in via proton symport, encoded by Pseudomonas_E_iridis_S35_bc30__testmultiplegenomes.RAST.CDS.3160 or Pseudomonas_E_iridis_S35_bc30__testmultiplegenomes.RAST.CDS.756 or Pseudomonas_E_iridis_S35_bc30__testmultiplegenomes.RAST.CDS.756.
- Urea [extracellular space] <=> Urea [cytosol]. Urea Transport via Facilitate Diffusion, encoded by Pseudomonas_E_iridis_S35_bc30__testmultiplegenomes.RAST.CDS.3904.
- proton [extracellular space] + Uridine [extracellular space] <=> proton [cytosol] + Uridine [cytosol]. Uridine Transport in via Proton Symport Reversible, encoded by Pseudomonas_E_iridis_S35_bc30__testmultiplegenomes.RAST.CDS.3761.
- ATP [cytosol] + Water [cytosol] + L-valine [extracellular space] => ADP [cytosol] + proton [cytosol] + hydrogenphosphate [cytosol] + L-valine [cytosol]. L-valine transport via ABC system, encoded by Pseudomonas_E_iridis_S35_bc30__testmultiplegenomes.RAST.CDS.4231 or Pseudomonas_E_iridis_S35_bc30__testmultiplegenomes.RAST.CDS.4232 or Pseudomonas_E_iridis_S35_bc30__testmultiplegenomes.RAST.CDS.4228 or Pseudomonas_E_iridis_S35_bc30__testmultiplegenomes.RAST.CDS.4230 or Pseudomonas_E_iridis_S35_bc30__testmultiplegenomes.RAST.CDS.4233.
- proton [extracellular space] + Xanthine [extracellular space] => proton [cytosol] + Xanthine [cytosol]. xanthine transport in via proton symport, encoded by Pseudomonas_E_iridis_S35_bc30__testmultiplegenomes.RAST.CDS.2767 or Pseudomonas_E_iridis_S35_bc30__testmultiplegenomes.RAST.CDS.3787 or Pseudomonas_E_iridis_S35_bc30__testmultiplegenomes.RAST.CDS.4806 or Pseudomonas_E_iridis_S35_bc30__testmultiplegenomes.RAST.CDS.2049.
- ATP [cytosol] + Water [cytosol] + aldehydo-D-xylose [extracellular space] => ADP [cytosol] + proton [cytosol] + hydrogenphosphate [cytosol] + aldehydo-D-xylose [cytosol]. D-xylose transport via ABC system, encoded by Pseudomonas_E_iridis_S35_bc30__testmultiplegenomes.RAST.CDS.2658 or (Pseudomonas_E_iridis_S35_bc30__testmultiplegenomes.RAST.CDS.2660 or Pseudomonas_E_iridis_S35_bc30__testmultiplegenomes.RAST.CDS.2659) or Pseudomonas_E_iridis_S35_bc30__testmultiplegenomes.RAST.CDS.2661.
- L-glutamate [extracellular space] + Sodium [extracellular space] => L-glutamate [cytosol] + Sodium [cytosol]. Major Facilitator (Mfs) Tcdb:2.A.18.6.3, encoded by Pseudomonas_E_iridis_S35_bc30__testmultiplegenomes.RAST.CDS.5727.
- Co2+ [cytosol] <=> Co2+ [extracellular space]. cobalt transport in/out via permease (no H+), encoded by Pseudomonas_E_iridis_S35_bc30__testmultiplegenomes.RAST.CDS.3737 or Pseudomonas_E_iridis_S35_bc30__testmultiplegenomes.RAST.CDS.3688 or Pseudomonas_E_iridis_S35_bc30__testmultiplegenomes.RAST.CDS.2728 or Pseudomonas_E_iridis_S35_bc30__testmultiplegenomes.RAST.CDS.1197.
- ATP [cytosol] + Co2+ [extracellular space] + Water [cytosol] => ADP [cytosol] + Co2+ [cytosol] + proton [cytosol] + hydrogenphosphate [cytosol]. Cobalt transport via ABC system, encoded by Pseudomonas_E_iridis_S35_bc30__testmultiplegenomes.RAST.CDS.2683 or Pseudomonas_E_iridis_S35_bc30__testmultiplegenomes.RAST.CDS.2684 or Pseudomonas_E_iridis_S35_bc30__testmultiplegenomes.RAST.CDS.2682.
- ATP [cytosol] + Cu2+ [extracellular space] + Water [cytosol] => ADP [cytosol] + Cu2+ [cytosol] + proton [cytosol] + hydrogenphosphate [cytosol]. Copper transport via ABC system (EC 3.6.3.4), encoded by Pseudomonas_E_iridis_S35_bc30__testmultiplegenomes.RAST.CDS.5775 or Pseudomonas_E_iridis_S35_bc30__testmultiplegenomes.RAST.CDS.4827 or Pseudomonas_E_iridis_S35_bc30__testmultiplegenomes.RAST.CDS.5563 or Pseudomonas_E_iridis_S35_bc30__testmultiplegenomes.RAST.CDS.3634 or Pseudomonas_E_iridis_S35_bc30__testmultiplegenomes.RAST.CDS.101 or Pseudomonas_E_iridis_S35_bc30__testmultiplegenomes.RAST.CDS.4828.
- ATP [cytosol] + Cu2+ [cytosol] + Water [cytosol] => ADP [cytosol] + Cu2+ [extracellular space] + proton [cytosol] + hydrogenphosphate [cytosol]. Copper export via ATPase (EC 3.6.3, 3.6.3.4), encoded by Pseudomonas_E_iridis_S35_bc30__testmultiplegenomes.RAST.CDS.5563 or Pseudomonas_E_iridis_S35_bc30__testmultiplegenomes.RAST.CDS.3634 or Pseudomonas_E_iridis_S35_bc30__testmultiplegenomes.RAST.CDS.4828 or Pseudomonas_E_iridis_S35_bc30__testmultiplegenomes.RAST.CDS.101 or Pseudomonas_E_iridis_S35_bc30__testmultiplegenomes.RAST.CDS.5775 or Pseudomonas_E_iridis_S35_bc30__testmultiplegenomes.RAST.CDS.4827.
- Fe3+ [cytosol] => Fe3+ [extracellular space]. Transport of Ferrous Iron into Blood, no gene assigned.
- ATP [cytosol] + Fe3+ [extracellular space] + Water [cytosol] => ADP [cytosol] + Fe3+ [cytosol] + proton [cytosol] + hydrogenphosphate [cytosol]. iron (III) transport via ABC system (EC 3.6.3.30), encoded by Pseudomonas_E_iridis_S35_bc30__testmultiplegenomes.RAST.CDS.4973.
- Fe3+ [extracellular space] => Fe3+ [cytosol]. iron III transport, encoded by (Pseudomonas_E_iridis_S35_bc30__testmultiplegenomes.RAST.CDS.2551 or Pseudomonas_E_iridis_S35_bc30__testmultiplegenomes.RAST.CDS.2553) and Pseudomonas_E_iridis_S35_bc30__testmultiplegenomes.RAST.CDS.2552.
- ATP [cytosol] + Water [cytosol] + L-lysine [extracellular space] => ADP [cytosol] + proton [cytosol] + L-lysine [cytosol] + hydrogenphosphate [cytosol]. L-lysine transport via ABC system (EC 3.6.3.21), encoded by Pseudomonas_E_iridis_S35_bc30__testmultiplegenomes.RAST.CDS.4272 or Pseudomonas_E_iridis_S35_bc30__testmultiplegenomes.RAST.CDS.4273 or Pseudomonas_E_iridis_S35_bc30__testmultiplegenomes.RAST.CDS.4276 or Pseudomonas_E_iridis_S35_bc30__testmultiplegenomes.RAST.CDS.4274.
- proton [extracellular space] + L-lysine [cytosol] <=> proton [cytosol] + L-lysine [extracellular space]. L-lysine transport out via proton antiport reversible, encoded by Pseudomonas_E_iridis_S35_bc30__testmultiplegenomes.RAST.CDS.2117 or Pseudomonas_E_iridis_S35_bc30__testmultiplegenomes.RAST.CDS.3105 or Pseudomonas_E_iridis_S35_bc30__testmultiplegenomes.RAST.CDS.1629 or Pseudomonas_E_iridis_S35_bc30__testmultiplegenomes.RAST.CDS.957.
- ATP [cytosol] + Water [cytosol] + magnesium [extracellular space] => ADP [cytosol] + proton [cytosol] + magnesium [cytosol] + hydrogenphosphate [cytosol]. magnesium transport via ABC system (EC 3.6.3.2), no gene assigned.
- magnesium [cytosol] <=> magnesium [extracellular space]. magnesium transport in/out via permease (no H+), encoded by Pseudomonas_E_iridis_S35_bc30__testmultiplegenomes.RAST.CDS.3737 or Pseudomonas_E_iridis_S35_bc30__testmultiplegenomes.RAST.CDS.3688 or Pseudomonas_E_iridis_S35_bc30__testmultiplegenomes.RAST.CDS.2728 or Pseudomonas_E_iridis_S35_bc30__testmultiplegenomes.RAST.CDS.1197.

Subsystem: Transport, extracellular